Lactobacillus brevis strain SRCM101106 (Tjmoutinho/Lactobacillus): Atrazine degradation
Organism: Levilactobacillus brevis
4 reactions and 3 genes.
The model file names no subsystems; reactions are grouped by the subsystem or pathway that their identifiers have in BiGG, VMH, KEGG or MetaCyc, so a group may be only a fragment of its pathway.

reaction | equation | compartment | EC | gene rule | PMID
rxn04779_c: rxn04779 | H2O + H+ + Cyromazine <-> NH3 + N-Cyclopropylammeline | cytosol | 3.5.4.- | 1580_._127_._peg_._1430 | -
rxn04780_c: rxn04780 | H2O + H+ + N-Cyclopropylammeline <-> NH3 + N-Cyclopropylammelide | cytosol | 3.5.4.- | 1580_._127_._peg_._1430 | -
rxn04781_c: rxn04781 | H2O + H+ + N-Cyclopropylammelide <-> Cyanuric acid + Cyclopropylamine | cytosol | 3.5.4.- | 1580_._127_._peg_._1430 | -
rxn03849_c: biuret amidohydrolase | H2O + Biuret <-> NH3 + Allophanate | cytosol | 3.5.1.84 | 1580_._127_._peg_._1445 or 1580_._127_._peg_._2023 | -